One subsystem of EMBL GEMs Kallipyga gabonensis GM4, a genome-scale metabolic model of Kallipyga gabonensis GM4: 5 reactions and 8 genes.
The model file names no subsystems; reactions are grouped by the subsystem or pathway that their identifiers have in BiGG, VMH, KEGG or MetaCyc, so a group may be only a fragment of its pathway.

reaction | equation | compartment | EC | gene rule | PMID
Citrate lyase | Citrate -> Acetate + Oxaloacetate | cytosol | 4.1.3.6 | WP_053942560.1 and WP_053942561.1 and WP_053942562.1 | -
Malate dehydrogenase | L-Malate + NAD+ <-> H+ + NADH + Oxaloacetate | cytosol | 1.1.1.37 | WP_082337998.1 | -
Fumarate reductase | Fumarate + Menaquinol 8 -> Menaquinone 8 + Succinate | cytosol | - | WP_082337995.1 and WP_082337996.1 | -
Fumarase | Fumarate + H2O <-> L-Malate | cytosol | 4.2.1.2 | WP_053943465.1 | -
Succinate dehydrogenase | FADH2 + Fumarate -> FAD + Succinate | cytosol | 1.3.5.1 | WP_053942828.1 | -

Genes: WP_053942560.1, WP_053942561.1, WP_053942562.1, WP_082337995.1, WP_082337996.1, WP_053943465.1, WP_082337998.1, WP_053942828.1

Subsystem: Citric Acid Cycle